One subsystem of Phycisphaera-mikurensis (paromita98/RECONSTRUCTION-OF-GENOME-SCALE-METABOLIC-MODEL), a genome-scale metabolic model of Phycisphaera mikurensis: 20 reactions and 1 gene.

reaction | equation | compartment | EC | gene rule | PMID
Palmitoyl-CoA hydrolase | H2O + Palmitoyl-CoA → H+ + CoA + Palmitate | cytosol | 3.1.2.2 | - | -
Dodecanoyl-[acyl-carrier-protein] hydrolase | H2O + Dodecanoyl-ACP → H+ + ACP + ddca | cytosol | 3.1.2.21 | NC_017081_1_39922_42234 | -
fatty-acyl-ACP hydrolase | H2O + Decanoyl-ACP → H+ + ACP + Decanoate | cytosol | 3.1.2.14 | - | -
fatty-acyl-ACP hydrolase | H2O + Myristoyl-ACP → H+ + ACP + Myristic acid | cytosol | 3.1.2.14 | - | -
fatty-acyl-ACP hydrolase | H2O + Octanoyl-ACP → H+ + ACP + octanoate | cytosol | 3.1.2.14 | - | -
decanoyl-CoA hydrolase | H2O + Decanoyl-CoA → H+ + CoA + Decanoate | cytosol | 3.1.2.2 | - | -
lauroyl-CoA hydrolase | H2O + Lauroyl-CoA → H+ + CoA + ddca | cytosol | 3.1.2.2 | - | -
myristoyl-CoA hydrolase | H2O + Myristoyl-CoA → H+ + CoA + Myristic acid | cytosol | 3.1.2.2 | - | -
Stearoyl-CoA hydrolase | H2O + strcoa → H+ + CoA + ocdca | cytosol | 3.1.2.2 | - | -
fatty-acyl-ACP hydrolase | H2O + Octadecanoyl-ACP → H+ + ACP + ocdca | cytosol | 3.1.2.14 | - | -
Icosanoyl-CoA hydrolase | H2O + Icosanoyl-CoA → 2 H+ + CoA + Arachidic acid | cytosol | 3.1.2.2 | - | -
Oleoyl-CoA hydrolase | H2O + Oleoyl-CoA → H+ + CoA + Oleate | cytosol | 3.1.2.2 | - | -
Linoleoyl-CoA hydrolase | H2O + Linoleoyl-CoA → 2 H+ + CoA + Linoleate | cytosol | 3.1.2.2 | - | -
rxn11713 | H2O + alpha-Linolenoyl-CoA → 2 H+ + CoA + Linolenate | cytosol | 3.1.2.2 | - | -
rxn11714 | H2O + (5Z,8Z,11Z,14Z,17Z)-Icosapentaenoyl-CoA → 2 H+ + CoA + Eicosapentaenoic acid | cytosol | 3.1.2.2 | - | -
rxn11715 | H2O + (4Z,7Z,10Z,13Z,16Z,19Z)-Docosahexaenoyl-CoA → 2 H+ + CoA + Docosahexaenoic acid | cytosol | 3.1.2.2 | - | -
rxn11716 | H2O + gamma-Linolenoyl-CoA → 2 H+ + CoA + Gamolenic acid | cytosol | 3.1.2.2 | - | -
rxn11717 | H2O + 8,11,14-Icosatrienoyl-CoA → 2 H+ + CoA + 8,11,14-Icosatrienoate | cytosol | 3.1.2.2 | - | -
rxn11718 | H2O + Arachidonyl-CoA → 2 H+ + CoA + Arachidonate | cytosol | 3.1.2.2 | - | -
RXN-9548 | H2O + Stearoyl-[acyl-carrier protein] → H+ + ACP + ocdca | cytosol | 3.1.2.14 | - | -

Subsystem: bacterial bioluminescence